One subsystem of Model Exported from COBRA Toolbox (emilpaulitz/PCM), a genome-scale metabolic model of Arabidopsis thaliana: 32 reactions and 61 genes.

reaction | equation | compartment | EC | gene rule | PMID
1-(5'-phosphoribosyl)-5-amino-4-(N-succinocarboxamide)-imidazole AMP-lyase | (2S)-2-[5-amino-1-(5-O-phosphonato-beta-D-ribosyl)imidazole-4-carboxamido]succinate => Fumarate + 5-amino-1-(5-phospho-D-ribosyl)imidazole-4-carboxamide | chloroplast | 4.3.2.2 | LOC107797212 | -
formate:N1-(5-phospho-beta-D-ribosyl)glycinamide ligase (ADP-forming) | Adenosine 5-triphosphate + Formate + 5-phosphoribosylglycineamide => Adenosine 5-diphosphate + Orthophosphate + H+, proton + 5-phosphoribosyl-formylglycinamide | chloroplast | 6.3.1.21 | GRMZM2G155626_T01.CDS | -
ATP:AMP phosphotransferase | Adenosine 5-triphosphate + Adenosine 5-monophosphate <=> 2 Adenosine 5-diphosphate | chloroplast | 2.7.4.3 | LOC107770764 or LOC107778794 | -
ATP:IDP phosphotransferase | Adenosine 5-triphosphate + H+, proton + IDP <=> Adenosine 5-diphosphate + ITP | chloroplast | 2.7.4.6 | LOC107825581 or LOC107829496 or lcl_NW_015908343.1_prot_XP_016458444.1_52072 | -
ATP:GMP phosphotransferase | Adenosine 5-triphosphate + GMP <=> Adenosine 5-diphosphate + Guanosine diphosphate + 2 H+, proton | chloroplast | 2.7.4.8 | AT3G06200 [At3g06200] | -
2'-deoxyadenosine 5'-diphosphate:oxidized-thioredoxin 2'-oxidoreductase | Adenosine 5-diphosphate + Thioredoxin => H2O, water + dADP + Thioredoxin disulfide | chloroplast | 1.17.4.1 | - | -
5-phosphoribosylamine:diphosphate phospho-alpha-D-ribosyltransferase (glutamate-amidating) | Diphosphate, Pyrophosphate + Glutamate + 5-phospho-beta-D-ribosylaminium <=> H2O, water + Glutamine + 5-Phosphoribosyl 1-pyrophosphate | chloroplast | 2.4.2.14 | LOC107766358 or LOC107782151 or LOC107793733 | -
IMP 1,2-hydrolase (decyclizing) | H2O, water + Inosine 5-Monophosphate <=> 5-Formamidoimidazole-4-carboxamide ribotide | chloroplast | 3.5.4.10 | LOC107797674 or LOC107826698 or lcl_NW_015845065.1_prot_XP_016509202.1_22154 or lcl_NW_015928517.1_prot_XP_016476066.1_67935 | -
ATP pyrophosphohydrolase | H2O, water + Adenosine 5-triphosphate => Diphosphate, Pyrophosphate + Adenosine 5-monophosphate + H+, proton | chloroplast | 3.1.4.1, 3.6.1.8, 3.6.1.9 | - | -
AMP:diphosphate phospho-D-ribosyltransferase | Diphosphate, Pyrophosphate + Adenosine 5-monophosphate <=> 5-Phosphoribosyl 1-pyrophosphate + Adenine | chloroplast | 2.4.2.7 | APT1 [At1g27450] | -
adenosine 5'-monophosphate phosphohydrolase | H2O, water + Adenosine 5-monophosphate => Orthophosphate + Adenosine | chloroplast | 3.1.3.5 | GRMZM2G044819_T01.CDS or GRMZM2G044819_T02.CDS or GRMZM2G044819_T03.CDS | -
ATP:adenosine 5'-phosphotransferase | Adenosine 5-triphosphate + Adenosine => Adenosine 5-diphosphate + Adenosine 5-monophosphate + H+, proton | chloroplast | 2.7.1.20 | GRMZM2G144245_T01.CDS or GRMZM2G051842_T01.CDS or GRMZM2G171400_T01.CDS or GRMZM2G473104_T01.CDS or GRMZM2G072091_T01.CDS or GRMZM2G121128_T01.CDS or GRMZM2G051842_T02.CDS | -
AMP aminohydrolase | H2O, water + Adenosine 5-monophosphate + H+, proton => Ammonia + Inosine 5-Monophosphate | chloroplast | 3.5.4.17, 3.5.4.6 | Potri.006G102000 or Potri.016G119300 or Potri.010G034800 | -
IMP_L-Aspartate ligase | Guanosine triphosphate + Aspartate + Inosine 5-Monophosphate => Orthophosphate + Guanosine diphosphate + 2 H+, proton + adenylo-succinate | chloroplast | 6.3.4.4 | LOC107762705 or LOC107766315 or LOC107788158 or LOC107819886 or lcl_NW_015877785.1_prot_XP_016436570.1_32416 or lcl_NW_015915514.1_prot_XP_016465296.1_58263 | -
1-(5-phospho-D-ribosyl)-5-amino-4-imidazolecarboxylate carboxy-lyase | H+, proton + 5-amino-1-(5-phosphonato-D-ribosyl)imidazolium-4-carboxylate <=> CO2, carbon dioxide + 5-Aminoimidazole ribonucleotide | chloroplast | 4.1.1.21 | LOC107826110 or lcl_NW_015791699.1_prot_XP_016508547.1_2088 | -
ATP:adenylylsulfate 3'-phosphotransferase | Adenosine 5-triphosphate + 3 H+, proton + Adenosine 5-phosphosulfate => Adenosine 5-diphosphate + 3'-Phosphoadenylyl sulfate | chloroplast | 2.7.1.25 | APK [At2g14750] or APK4 [At5g67520] or AKN2 [At4g39940] | -
ATP:dGDP phosphotransferase | Adenosine 5-triphosphate + H+, proton + dGDP => Adenosine 5-diphosphate + dGTP | chloroplast | 2.7.4.6 | NDPK3 [At4g11010] or NDPK2 [At5g63310] or AT4G23900 [At4g23900] | -
D-Ribose 1,5-phosphomutase | alpha-D-Ribose 1-phosphate <=> 2 H+, proton + D-Ribose 5-phosphate | chloroplast | 5.4.2.2 | PGM [At5g51820] | -
2'-deoxyguanosine 5'-diphosphate:oxidized-thioredoxin 2'-oxidoreductase | Guanosine diphosphate + 3 H+, proton + Thioredoxin => H2O, water + dGDP + Thioredoxin disulfide | chloroplast | 1.17.4.1 | - | -
GTP phosphohydrolase | H2O, water + Guanosine triphosphate => Orthophosphate + Guanosine diphosphate + H+, proton | chloroplast | 3.6.1.5, 3.6.5.1, 3.6.5.2, 3.6.5.3 | OtCpg00250 | -
guanosine-3',5'-bis(diphosphate) 3'-diphosphohydrolase | H2O, water + Guanosine 3',5'-bis(diphosphate) <=> Diphosphate, Pyrophosphate + Guanosine diphosphate + H+, proton | chloroplast | 3.1.7.2 | GRMZM2G086714_T01.CDS or GRMZM2G106931_T01.CDS | -
IMP:NAD+ oxidoreductase | H2O, water + NAD+ + H+, proton + Inosine 5-Monophosphate <=> NADH + Xanthosine 5'-phosphate | chloroplast | 1.1.1.205 | GRMZM2G035042_T01.CDS | -
xanthosine-5'-phosphate:L-glutamine amido-ligase (AMP-forming) | H2O, water + Adenosine 5-triphosphate + Glutamine + Xanthosine 5'-phosphate => Diphosphate, Pyrophosphate + Adenosine 5-monophosphate + Glutamate + 2 H+, proton + GMP | chloroplast | 6.3.5.2 | GRMZM2G029573_T02.CDS or GRMZM2G029573_T03.CDS or GRMZM2G029573_T04.CDS or GRMZM2G147450_T03.CDS or GRMZM2G147450_T01.CDS or GRMZM2G147450_T02.CDS or GRMZM2G029573_T01.CDS | -
ATP:guanosine 5'-phosphotransferase | Adenosine 5-triphosphate + H+, proton + Guanosine => Adenosine 5-diphosphate + GMP | chloroplast | 2.7.1.73 | - | -
guanosine 5'-monophosphate phosphohydrolase | H2O, water + GMP => Orthophosphate + 2 H+, proton + Guanosine | chloroplast | 3.1.3.5 | GRMZM2G044819_T01.CDS or GRMZM2G044819_T02.CDS or GRMZM2G044819_T03.CDS | -
xanthosine-5'-phosphate:ammonia ligase (AMP-forming) | Adenosine 5-triphosphate + Ammonia + Xanthosine 5'-phosphate => Diphosphate, Pyrophosphate + Adenosine 5-monophosphate + 2 H+, proton + GMP | chloroplast | 6.3.5.2 | - | -
ATP:GDP phosphotransferase | Adenosine 5-triphosphate + Guanosine diphosphate => Adenosine 5-diphosphate + Guanosine triphosphate | chloroplast | 2.7.4.6 | LOC107825581 or LOC107829496 or lcl_NW_015908343.1_prot_XP_016458444.1_52072 | -
ATP:GTP 3'-diphosphotransferase | Adenosine 5-triphosphate + Guanosine triphosphate => Adenosine 5-monophosphate + Guanosine 3'-diphosphate 5'-triphosphate | chloroplast | 2.7.6.5 | RSH3 [At1g54130] or CRSH [At3g17470] or RSH2 [At3g14050] or RSH1 [At4g02260] | -
ADP-ribose ribophosphohydrolase | H2O, water + ADP-ribose => Adenosine 5-monophosphate + 4 H+, proton + D-Ribose 5-phosphate | chloroplast | 3.6.1.13, 3.6.1.21, 3.6.1.53 | NUDX23 [At2g42070] or NUDX14 [At4g11980] | -
rxn01375 | H2O, water + ADP-ribose => Adenosine 5-monophosphate + 2 H+, proton + alpha-D-Ribose 1-phosphate | chloroplast | 3.6.1.21 | NUDX14 [At4g11980] | -
N6-(1,2-dicarboxyethyl)AMP AMP-lyase (fumarate-forming) | adenylo-succinate => Adenosine 5-monophosphate + Fumarate | chloroplast | 4.3.2.2 | LOC107797212 | -
ATP:dADP phosphotransferase | Adenosine 5-triphosphate + dADP => Adenosine 5-diphosphate + dATP | chloroplast | 2.7.4.6 | LOC107825581 or LOC107829496 or lcl_NW_015908343.1_prot_XP_016458444.1_52072 | -

Subsystem: Purine metabolism